Glycerophospholipid Metabolism in Escherichia coli str. K-12 substr. MG1655 (part 2 of 2)
Subsystem of iAF1260b (zakandrewking/Theseus), a genome-scale metabolic model of Escherichia coli str. K-12 substr. MG1655. It holds 225 reactions and 20 genes.

reaction | equation | compartment | EC | gene rule | PMID
2 acyl glycerophospho ethanolamine acyltransferase n C180 | ATP + octadecanoate n C180 + 2 Acyl sn glycero 3 phosphoethanolamine n C180 -> phosphatidylethanolamine dioctadecanoyl n C180 + AMP + Diphosphate | cytosol | 2.3.1.40 | aas [b2836] | -
2 acyl glycerophospho glycerol acyltransferase n C180 | octadecanoate n C180 + 2 Acyl sn glycero 3 phosphoglycerol n C180 + ATP -> Diphosphate + AMP + Phosphatidylglycerol dioctadecanoyl n C180 | cytosol | - | aas [b2836] | -
Lysophospholipase L2 2 acylglycerophosphotidate n C181 | 2 octadec 11 enoyl sn glycerol 3 phosphate + H2O -> Glycerol 3 phosphate + 2 H + octadecenoate n C181 | cytosol | - | pldB [b3825] | -
2 acyl glycerophospho ethanolamine acyltransferase n C181 | octadecenoate n C181 + 2 Acyl sn glycero 3 phosphoethanolamine n C181 + ATP -> AMP + phosphatidylethanolamine dioctadec 11 enoyl n C181 + Diphosphate | cytosol | - | aas [b2836] | -
2 acyl glycerophospho glycerol acyltransferase n C181 | octadecenoate n C181 + ATP + 2 Acyl sn glycero 3 phosphoglycerol n C181 -> Phosphatidylglycerol dioctadec 11 enoyl n C181 + AMP + Diphosphate | cytosol | - | aas [b2836] | -
Lysophospholipase L2 2 acylglycerophosphoethanolamine n C120 | 2 Acyl sn glycero 3 phosphoethanolamine n C120 + H2O -> sn Glycero 3 phosphoethanolamine + H + Dodecanoate n C120 | cytosol | - | pldB [b3825] | -
Lysophospholipase L2 2 acylglycerophosphoethanolamine n C140 | H2O + 2 Acyl sn glycero 3 phosphoethanolamine n C140 -> sn Glycero 3 phosphoethanolamine + tetradecanoate n C140 + H | cytosol | - | pldB [b3825] | -
Lysophospholipase L2 2 acylglycerophosphoethanolamine n C141 | 2 Acyl sn glycero 3 phosphoethanolamine n C141 + H2O -> tetradecenoate n C141 + H + sn Glycero 3 phosphoethanolamine | cytosol | - | pldB [b3825] | -
Lysophospholipase L2 2 acylglycerophosphoethanolamine n C160 | 2 Acyl sn glycero 3 phosphoethanolamine n C160 + H2O -> Hexadecanoate n C160 + sn Glycero 3 phosphoethanolamine + H | cytosol | 3.1.1.5 | pldB [b3825] | -
Lysophospholipase L2 2 acylglycerophosphoethanolamine n C161 | 2 Acyl sn glycero 3 phosphoethanolamine n C161 + H2O -> H + sn Glycero 3 phosphoethanolamine + Hexadecenoate n C161 | cytosol | - | pldB [b3825] | -
Lysophospholipase L2 2 acylglycerophosphoethanolamine n C180 | 2 Acyl sn glycero 3 phosphoethanolamine n C180 + H2O -> sn Glycero 3 phosphoethanolamine + octadecanoate n C180 + H | cytosol | 3.1.1.5 | pldB [b3825] | -
Lysophospholipase L2 2 acylglycerophosphoethanolamine n C181 | 2 Acyl sn glycero 3 phosphoethanolamine n C181 + H2O -> sn Glycero 3 phosphoethanolamine + octadecenoate n C181 + H | cytosol | - | pldB [b3825] | -
Lysophospholipase L2 2 acylglycerophosphoglycerol n C120 | 2 Acyl sn glycero 3 phosphoglycerol n C120 + H2O -> Glycerophosphoglycerol + H + Dodecanoate n C120 | cytosol | - | pldB [b3825] | -
Lysophospholipase L2 2 acylglycerophosphoglycerol n C140 | 2 Acyl sn glycero 3 phosphoglycerol n C140 + H2O -> tetradecanoate n C140 + H + Glycerophosphoglycerol | cytosol | - | pldB [b3825] | -
Lysophospholipase L2 2 acylglycerophosphoglycerol n C141 | 2 Acyl sn glycero 3 phosphoglycerol n C141 + H2O -> Glycerophosphoglycerol + tetradecenoate n C141 + H | cytosol | - | pldB [b3825] | -
Lysophospholipase L2 2 acylglycerophosphoglycerol n C160 | 2 Acyl sn glycero 3 phosphoglycerol n C160 + H2O -> Glycerophosphoglycerol + Hexadecanoate n C160 + H | cytosol | - | pldB [b3825] | -
Lysophospholipase L2 2 acylglycerophosphoglycerol n C161 | 2 Acyl sn glycero 3 phosphoglycerol n C161 + H2O -> Glycerophosphoglycerol + H + Hexadecenoate n C161 | cytosol | - | pldB [b3825] | -
Lysophospholipase L2 2 acylglycerophosphoglycerol n C180 | 2 Acyl sn glycero 3 phosphoglycerol n C180 + H2O -> Glycerophosphoglycerol + octadecanoate n C180 + H | cytosol | - | pldB [b3825] | -
Lysophospholipase L2 2 acylglycerophosphoglycerol n C181 | 2 Acyl sn glycero 3 phosphoglycerol n C181 + H2O -> Glycerophosphoglycerol + H + octadecenoate n C181 | cytosol | - | pldB [b3825] | -
phosphatidylglycerol phosphate phosphatase periplasm n C140 | Phosphatidylglycerophosphate didodecanoyl n C120 + H2O -> Phosphate + Phosphatidylglycerol didodecanoyl n C120 | periplasm | 3.1.3.27 | pgpB [b1278] or pgpA [b0418] | -
cardiolipin synthase periplasmic n C120 | 2 Phosphatidylglycerol didodecanoyl n C120 <-> cardiolipin tetradodecanoyl n C120 + Glycerol | periplasm | - | clsA [b1249] or clsB [b0789] | -
cardiolipin hydrolase periplasm n C120 | H2O + cardiolipin tetradodecanoyl n C120 -> 1 2 didodecanoyl sn glycerol 3 phosphate + Phosphatidylglycerol didodecanoyl n C120 + H | periplasm | - | - | -
Phosphatidate phosphatase periplasmic n C120 | 1 2 didodecanoyl sn glycerol 3 phosphate + H2O -> 1 2 Diacyl sn glycerol didodecanoyl n C120 + Phosphate | periplasm | - | pgpB [b1278] | -
Phospholipase A1 phosphatidate n C120 periplasm | 1 2 didodecanoyl sn glycerol 3 phosphate + H2O -> Dodecanoate n C120 + 2 dodecanoyl sn glycerol 3 phosphate | periplasm | 3.1.1.32 | pldA [b3821] | -
Phospholipase A2 phosphatidate n C120 periplasm | 1 2 didodecanoyl sn glycerol 3 phosphate + H2O -> Dodecanoate n C120 + H + 1 dodecanoyl sn glycerol 3 phosphate | periplasm | 3.1.1.4 | pldA [b3821] | -
Lysophospholipase L1 2 acylglycerophosphotidate n C120 periplasm | 1 dodecanoyl sn glycerol 3 phosphate + H2O -> Dodecanoate n C120 + H + Glycerol 3 phosphate | periplasm | 3.1.1.5 | tesA [b0494] | -
Phospholipase A1 phosphatidylglycerol n C120 periplasm | H2O + Phosphatidylglycerol didodecanoyl n C120 -> 2 Acyl sn glycero 3 phosphoglycerol n C120 + Dodecanoate n C120 + H | periplasm | - | pldA [b3821] | -
Phospholipase A2 phosphatidylglycerol n C120 periplasm | H2O + Phosphatidylglycerol didodecanoyl n C120 -> 1 Acyl sn glycero 3 phosphoglycerol n C120 + Dodecanoate n C120 + H | periplasm | - | pldA [b3821] | -
Lysophospholipase L1 2 acylglycerophosphoglycerol n C120 periplasm | 1 Acyl sn glycero 3 phosphoglycerol n C120 + H2O -> Glycerophosphoglycerol + H + Dodecanoate n C120 | periplasm | - | tesA [b0494] | -
Glycerophosphodiester phosphodiesterase Glycerophosphoglycerol | Glycerophosphoglycerol + H2O -> Glycerol 3 phosphate + H + Glycerol | periplasm | 3.1.4.46 | glpQ [b2239] | -
cardiolipin synthase periplasmic n C140 | 2 Phosphatidylglycerol ditetradecanoyl n C140 <-> cardiolipin tetratetradecanoyl n C140 + Glycerol | periplasm | - | clsA [b1249] or clsB [b0789] | -
cardiolipin hydrolase periplasm n C140 | H2O + cardiolipin tetratetradecanoyl n C140 -> 1 2 ditetradecanoyl sn glycerol 3 phosphate + H + Phosphatidylglycerol ditetradecanoyl n C140 | periplasm | - | - | -
Phosphatidate phosphatase periplasmic n C140 | 1 2 ditetradecanoyl sn glycerol 3 phosphate + H2O -> 1 2 Diacyl sn glycerol ditetradecanoyl n C140 + Phosphate | periplasm | - | pgpB [b1278] | -
Phospholipase A1 phosphatidate n C140 periplasm | 1 2 ditetradecanoyl sn glycerol 3 phosphate + H2O -> 2 tetradecanoyl sn glycerol 3 phosphate + tetradecanoate n C140 | periplasm | 3.1.1.32 | pldA [b3821] | -
Phospholipase A2 phosphatidate n C140 periplasm | 1 2 ditetradecanoyl sn glycerol 3 phosphate + H2O -> tetradecanoate n C140 + 1 tetradecanoyl sn glycerol 3 phosphate + H | periplasm | 3.1.1.4 | pldA [b3821] | -
Lysophospholipase L1 2 acylglycerophosphotidate n C140 periplasm | H2O + 1 tetradecanoyl sn glycerol 3 phosphate -> Glycerol 3 phosphate + tetradecanoate n C140 + H | periplasm | 3.1.1.5 | tesA [b0494] | -
Phospholipase A1 phosphatidylglycerol n C140 periplasm | Phosphatidylglycerol ditetradecanoyl n C140 + H2O -> tetradecanoate n C140 + 2 Acyl sn glycero 3 phosphoglycerol n C140 + H | periplasm | - | pldA [b3821] | -
Phospholipase A2 phosphatidylglycerol n C140 periplasm | H2O + Phosphatidylglycerol ditetradecanoyl n C140 -> tetradecanoate n C140 + 1 Acyl sn glycero 3 phosphoglycerol n C140 + H | periplasm | - | pldA [b3821] | -
Lysophospholipase L1 2 acylglycerophosphoglycerol n C140 periplasm | 1 Acyl sn glycero 3 phosphoglycerol n C140 + H2O -> Glycerophosphoglycerol + H + tetradecanoate n C140 | periplasm | - | tesA [b0494] | -
cardiolipin synthase periplasmic n C141 | 2 Phosphatidylglycerol ditetradec 7 enoyl n C141 <-> cardiolipin tetratetradec 7 enoyl n C141 + Glycerol | periplasm | - | clsA [b1249] or clsB [b0789] | -
cardiolipin hydrolase periplasm n C141 | H2O + cardiolipin tetratetradec 7 enoyl n C141 -> 1 2 ditetradec 7 enoyl sn glycerol 3 phosphate + H + Phosphatidylglycerol ditetradec 7 enoyl n C141 | periplasm | - | - | -
Phosphatidate phosphatase periplasmic n C141 | 1 2 ditetradec 7 enoyl sn glycerol 3 phosphate + H2O -> Phosphate + 1 2 Diacyl sn glycerol ditetradec 7 enoyl n C141 | periplasm | - | pgpB [b1278] | -
Phospholipase A1 phosphatidate n C141 periplasm | 1 2 ditetradec 7 enoyl sn glycerol 3 phosphate + H2O -> 2 tetradec 7 enoyl sn glycerol 3 phosphate + tetradecenoate n C141 | periplasm | 3.1.1.32 | pldA [b3821] | -
Phospholipase A2 phosphatidate n C141 periplasm | 1 2 ditetradec 7 enoyl sn glycerol 3 phosphate + H2O -> H + tetradecenoate n C141 + 1 tetradec 7 enoyl sn glycerol 3 phosphate | periplasm | 3.1.1.4 | pldA [b3821] | -
Lysophospholipase L1 2 acylglycerophosphotidate n C141 periplasm | 1 tetradec 7 enoyl sn glycerol 3 phosphate + H2O -> Glycerol 3 phosphate + H + tetradecenoate n C141 | periplasm | 3.1.1.5 | tesA [b0494] | -
Phospholipase A1 phosphatidylglycerol n C141 periplasm | Phosphatidylglycerol ditetradec 7 enoyl n C141 + H2O -> 2 Acyl sn glycero 3 phosphoglycerol n C141 + tetradecenoate n C141 + H | periplasm | - | pldA [b3821] | -
Phospholipase A2 phosphatidylglycerol n C141 periplasm | H2O + Phosphatidylglycerol ditetradec 7 enoyl n C141 -> tetradecenoate n C141 + H + 1 Acyl sn glycero 3 phosphoglycerol n C141 | periplasm | - | pldA [b3821] | -
Lysophospholipase L1 2 acylglycerophosphoglycerol n C141 periplasm | 1 Acyl sn glycero 3 phosphoglycerol n C141 + H2O -> Glycerophosphoglycerol + tetradecenoate n C141 + H | periplasm | - | tesA [b0494] | -
cardiolipin synthase periplasmic n C160 | 2 Phosphatidylglycerol dihexadecanoyl n C160 <-> cardiolipin tetrahexadecanoyl n C160 + Glycerol | periplasm | - | clsA [b1249] or clsB [b0789] | -
cardiolipin hydrolase periplasm n C160 | cardiolipin tetrahexadecanoyl n C160 + H2O -> Phosphatidylglycerol dihexadecanoyl n C160 + 1 2 dihexadecanoyl sn glycerol 3 phosphate + H | periplasm | - | - | -
Phosphatidate phosphatase periplasmic n C160 | 1 2 dihexadecanoyl sn glycerol 3 phosphate + H2O -> Phosphate + 1 2 Diacyl sn glycerol dihexadecanoyl n C160 | periplasm | 3.1.3.4 | pgpB [b1278] | -
Phospholipase A1 phosphatidate n C160 periplasm | 1 2 dihexadecanoyl sn glycerol 3 phosphate + H2O -> Hexadecanoate n C160 + 2 hexadecanoyl sn glycerol 3 phosphate | periplasm | 3.1.1.32 | pldA [b3821] | -
Phospholipase A2 phosphatidate n C160 periplasm | 1 2 dihexadecanoyl sn glycerol 3 phosphate + H2O -> Hexadecanoate n C160 + 1 hexadecanoyl sn glycerol 3 phosphate + H | periplasm | 3.1.1.4 | pldA [b3821] | -
Lysophospholipase L1 2 acylglycerophosphotidate n C160 periplasm | 1 hexadecanoyl sn glycerol 3 phosphate + H2O -> H + Glycerol 3 phosphate + Hexadecanoate n C160 | periplasm | 3.1.1.5 | tesA [b0494] | -
Phospholipase A1 phosphatidylglycerol n C160 periplasm | Phosphatidylglycerol dihexadecanoyl n C160 + H2O -> Hexadecanoate n C160 + 2 Acyl sn glycero 3 phosphoglycerol n C160 + H | periplasm | - | pldA [b3821] | -
Phospholipase A2 phosphatidylglycerol n C160 periplasm | Phosphatidylglycerol dihexadecanoyl n C160 + H2O -> 1 Acyl sn glycero 3 phosphoglycerol n C160 + H + Hexadecanoate n C160 | periplasm | - | pldA [b3821] | -
Lysophospholipase L1 2 acylglycerophosphoglycerol n C160 periplasm | 1 Acyl sn glycero 3 phosphoglycerol n C160 + H2O -> Hexadecanoate n C160 + Glycerophosphoglycerol + H | periplasm | - | tesA [b0494] | -
cardiolipin synthase periplasmic n C161 | 2 Phosphatidylglycerol dihexadec 9 enoyl n C161 <-> cardiolipin tetrahexadec 9 enoyl n C161 + Glycerol | periplasm | - | clsA [b1249] or clsB [b0789] | -
cardiolipin hydrolase periplasm n C161 | cardiolipin tetrahexadec 9 enoyl n C161 + H2O -> 1 2 dihexadec 9 enoyl sn glycerol 3 phosphate + H + Phosphatidylglycerol dihexadec 9 enoyl n C161 | periplasm | - | - | -
Phosphatidate phosphatase periplasmic n C161 | 1 2 dihexadec 9 enoyl sn glycerol 3 phosphate + H2O -> 1 2 Diacyl sn glycerol dihexadec 9 enoyl n C161 + Phosphate | periplasm | - | pgpB [b1278] | -
Phospholipase A1 phosphatidate n C161 periplasm | 1 2 dihexadec 9 enoyl sn glycerol 3 phosphate + H2O -> Hexadecenoate n C161 + 2 hexadec 9 enoyl sn glycerol 3 phosphate | periplasm | - | pldA [b3821] | -
Phospholipase A2 phosphatidate n C161 periplasm | 1 2 dihexadec 9 enoyl sn glycerol 3 phosphate + H2O -> 1 hexadec 9 enoyl sn glycerol 3 phosphate + Hexadecenoate n C161 + H | periplasm | - | pldA [b3821] | -
Lysophospholipase L1 2 acylglycerophosphotidate n C161 periplasm | 1 hexadec 9 enoyl sn glycerol 3 phosphate + H2O -> Hexadecenoate n C161 + H + Glycerol 3 phosphate | periplasm | - | tesA [b0494] | -
Phospholipase A1 phosphatidylglycerol n C161 periplasm | Phosphatidylglycerol dihexadec 9 enoyl n C161 + H2O -> 2 Acyl sn glycero 3 phosphoglycerol n C161 + H + Hexadecenoate n C161 | periplasm | - | pldA [b3821] | -
Phospholipase A2 phosphatidylglycerol n C161 periplasm | H2O + Phosphatidylglycerol dihexadec 9 enoyl n C161 -> 1 Acyl sn glycero 3 phosphoglycerol n C161 + H + Hexadecenoate n C161 | periplasm | - | pldA [b3821] | -
Lysophospholipase L1 2 acylglycerophosphoglycerol n C161 periplasm | 1 Acyl sn glycero 3 phosphoglycerol n C161 + H2O -> Glycerophosphoglycerol + H + Hexadecenoate n C161 | periplasm | - | tesA [b0494] | -
cardiolipin synthase periplasmic n C180 | 2 Phosphatidylglycerol dioctadecanoyl n C180 <-> Glycerol + cardiolipin tetraoctadecanoyl n C180 | periplasm | - | clsA [b1249] or clsB [b0789] | -
cardiolipin hydrolase periplasm n C180 | cardiolipin tetraoctadecanoyl n C180 + H2O -> 1 2 dioctadecanoyl sn glycerol 3 phosphate + Phosphatidylglycerol dioctadecanoyl n C180 + H | periplasm | - | - | -
Phosphatidate phosphatase periplasmic n C180 | 1 2 dioctadecanoyl sn glycerol 3 phosphate + H2O -> Phosphate + 1 2 Diacyl sn glycerol dioctadecanoyl n C180 | periplasm | - | pgpB [b1278] | -
Phospholipase A1 phosphatidate n C180 periplasm | 1 2 dioctadecanoyl sn glycerol 3 phosphate + H2O -> 2 octadecanoyl sn glycerol 3 phosphate + octadecanoate n C180 | periplasm | 3.1.1.32 | pldA [b3821] | -
Phospholipase A2 phosphatidate n C180 periplasm | 1 2 dioctadecanoyl sn glycerol 3 phosphate + H2O -> 1 octadecanoyl sn glycerol 3 phosphate + octadecanoate n C180 + H | periplasm | 3.1.1.4 | pldA [b3821] | -
Lysophospholipase L1 2 acylglycerophosphotidate n C180 periplasm | 1 octadecanoyl sn glycerol 3 phosphate + H2O -> Glycerol 3 phosphate + octadecanoate n C180 + H | periplasm | 3.1.1.5 | tesA [b0494] | -
Phospholipase A1 phosphatidylglycerol n C180 periplasm | Phosphatidylglycerol dioctadecanoyl n C180 + H2O -> 2 Acyl sn glycero 3 phosphoglycerol n C180 + octadecanoate n C180 + H | periplasm | - | pldA [b3821] | -
Phospholipase A2 phosphatidylglycerol n C180 periplasm | H2O + Phosphatidylglycerol dioctadecanoyl n C180 -> 1 Acyl sn glycero 3 phosphoglycerol n C180 + H + octadecanoate n C180 | periplasm | - | pldA [b3821] | -
Lysophospholipase L1 2 acylglycerophosphoglycerol n C180 periplasm | 1 Acyl sn glycero 3 phosphoglycerol n C180 + H2O -> Glycerophosphoglycerol + H + octadecanoate n C180 | periplasm | - | tesA [b0494] | -
cardiolipin synthase periplasmic n C181 | 2 Phosphatidylglycerol dioctadec 11 enoyl n C181 <-> cardiolipin tetraoctadec 11 enoyl n C181 + Glycerol | periplasm | - | clsA [b1249] or clsB [b0789] | -
cardiolipin hydrolase periplasm n C181 | cardiolipin tetraoctadec 11 enoyl n C181 + H2O -> Phosphatidylglycerol dioctadec 11 enoyl n C181 + H + 1 2 dioctadec 11 enoyl sn glycerol 3 phosphate | periplasm | - | - | -
Phosphatidate phosphatase periplasmic n C181 | 1 2 dioctadec 11 enoyl sn glycerol 3 phosphate + H2O -> Phosphate + 1 2 Diacyl sn glycerol dioctadec 11 enoyl n C181 | periplasm | - | pgpB [b1278] | -
Phospholipase A1 phosphatidate n C181 periplasm | 1 2 dioctadec 11 enoyl sn glycerol 3 phosphate + H2O -> 2 octadec 11 enoyl sn glycerol 3 phosphate + octadecenoate n C181 | periplasm | - | pldA [b3821] | -
Phospholipase A2 phosphatidate n C181 periplasm | 1 2 dioctadec 11 enoyl sn glycerol 3 phosphate + H2O -> H + 1 octadec 11 enoyl sn glycerol 3 phosphate + octadecenoate n C181 | periplasm | - | pldA [b3821] | -
Lysophospholipase L1 2 acylglycerophosphotidate n C181 periplasm | 1 octadec 11 enoyl sn glycerol 3 phosphate + H2O -> Glycerol 3 phosphate + H + octadecenoate n C181 | periplasm | - | tesA [b0494] | -
Phospholipase A1 phosphatidylglycerol n C181 periplasm | Phosphatidylglycerol dioctadec 11 enoyl n C181 + H2O -> 2 Acyl sn glycero 3 phosphoglycerol n C181 + H + octadecenoate n C181 | periplasm | - | pldA [b3821] | -
Phospholipase A2 phosphatidylglycerol n C181 periplasm | Phosphatidylglycerol dioctadec 11 enoyl n C181 + H2O -> 1 Acyl sn glycero 3 phosphoglycerol n C181 + H + octadecenoate n C181 | periplasm | - | pldA [b3821] | -
Lysophospholipase L1 2 acylglycerophosphoglycerol n C181 periplasm | 1 Acyl sn glycero 3 phosphoglycerol n C181 + H2O -> Glycerophosphoglycerol + H + octadecenoate n C181 | periplasm | - | tesA [b0494] | -
phosphatidylglycerol phosphate phosphatase periplasm n C140 | Phosphatidylglycerophosphate ditetradecanoyl n C140 + H2O -> Phosphate + Phosphatidylglycerol ditetradecanoyl n C140 | periplasm | - | pgpB [b1278] or pgpA [b0418] | -
phosphatidylglycerol phosphate phosphatase periplasm n C141 | Phosphatidylglycerophosphate ditetradec 7 enoyl n C141 + H2O -> Phosphatidylglycerol ditetradec 7 enoyl n C141 + Phosphate | periplasm | - | pgpA [b0418] or pgpB [b1278] | -
phosphatidylglycerol phosphate phosphatase periplasm n C160 | Phosphatidylglycerophosphate dihexadecanoyl n C160 + H2O -> Phosphate + Phosphatidylglycerol dihexadecanoyl n C160 | periplasm | 3.1.3.27 | pgpA [b0418] or pgpB [b1278] | -
phosphatidylglycerol phosphate phosphatase periplasm n C161 | H2O + Phosphatidylglycerophosphate dihexadec 9 enoyl n C161 -> Phosphatidylglycerol dihexadec 9 enoyl n C161 + Phosphate | periplasm | 3.1.3.27 | pgpB [b1278] or pgpA [b0418] | -
phosphatidylglycerol phosphate phosphatase periplasm n C180 | Phosphatidylglycerophosphate dioctadecanoyl n C180 + H2O -> Phosphatidylglycerol dioctadecanoyl n C180 + Phosphate | periplasm | 3.1.3.27 | pgpB [b1278] or pgpA [b0418] | -
phosphatidylglycerol phosphate phosphatase periplasm n C181 | Phosphatidylglycerophosphate dioctadec 11 enoyl n C181 + H2O -> Phosphatidylglycerol dioctadec 11 enoyl n C181 + Phosphate | periplasm | 3.1.3.27 | pgpA [b0418] or pgpB [b1278] | -
Phospholipase A1 phosphatidylethanolamine n C120 periplasm | phosphatidylethanolamine didodecanoyl n C120 + H2O -> Dodecanoate n C120 + 2 Acyl sn glycero 3 phosphoethanolamine n C120 + H | periplasm | - | pldA [b3821] | -
Phospholipase A1 phosphatidylethanolamine n C140 periplasm | H2O + phosphatidylethanolamine ditetradecanoyl n C140 -> tetradecanoate n C140 + 2 Acyl sn glycero 3 phosphoethanolamine n C140 + H | periplasm | - | pldA [b3821] | -
Phospholipase A1 phosphatidylethanolamine n C141 periplasm | H2O + phosphatidylethanolamine ditetradec 7 enoyl n C141 -> tetradecenoate n C141 + H + 2 Acyl sn glycero 3 phosphoethanolamine n C141 | periplasm | - | pldA [b3821] | -
Phospholipase A1 phosphatidylethanolamine n C160 periplasm | H2O + phosphatidylethanolamine dihexadecanoyl n C160 -> Hexadecanoate n C160 + 2 Acyl sn glycero 3 phosphoethanolamine n C160 + H | periplasm | 3.1.1.32 | pldA [b3821] | -
Phospholipase A1 phosphatidylethanolamine n C161 periplasm | phosphatidylethanolamine dihexadec 9enoyl n C161 + H2O -> 2 Acyl sn glycero 3 phosphoethanolamine n C161 + H + Hexadecenoate n C161 | periplasm | - | pldA [b3821] | -
Phospholipase A1 phosphatidylethanolamine n C180 periplasm | phosphatidylethanolamine dioctadecanoyl n C180 + H2O -> H + 2 Acyl sn glycero 3 phosphoethanolamine n C180 + octadecanoate n C180 | periplasm | 3.1.1.32 | pldA [b3821] | -
Phospholipase A1 phosphatidylethanolamine n C181 periplasm | phosphatidylethanolamine dioctadec 11 enoyl n C181 + H2O -> 2 Acyl sn glycero 3 phosphoethanolamine n C181 + H + octadecenoate n C181 | periplasm | - | pldA [b3821] | -
Phospholipase A2 phosphatidylethanolamine n C120 periplasm | phosphatidylethanolamine didodecanoyl n C120 + H2O -> 1 Acyl sn glycero 3 phosphoethanolamine n C120 + Dodecanoate n C120 + H | periplasm | - | pldA [b3821] | -
Lysophospholipase L1 2 acylglycerophosphoethanolamine n C120 periplasm | 1 Acyl sn glycero 3 phosphoethanolamine n C120 + H2O -> Dodecanoate n C120 + H + sn Glycero 3 phosphoethanolamine | periplasm | - | tesA [b0494] | -
Glycerophosphodiester phosphodiesterase Glycerophosphoethanolamine | sn Glycero 3 phosphoethanolamine + H2O -> H + Glycerol 3 phosphate + Ethanolamine | periplasm | 3.1.4.2, 3.1.4.46 | glpQ [b2239] | -
Phospholipase A2 phosphatidylethanolamine n C140 periplasm | phosphatidylethanolamine ditetradecanoyl n C140 + H2O -> tetradecanoate n C140 + 1 Acyl sn glycero 3 phosphoethanolamine n C140 + H | periplasm | - | pldA [b3821] | -
Lysophospholipase L1 2 acylglycerophosphoethanolamine n C140 periplasm | H2O + 1 Acyl sn glycero 3 phosphoethanolamine n C140 -> tetradecanoate n C140 + sn Glycero 3 phosphoethanolamine + H | periplasm | - | tesA [b0494] | -
Phospholipase A2 phosphatidylethanolamine n C141 periplasm | phosphatidylethanolamine ditetradec 7 enoyl n C141 + H2O -> H + 1 Acyl sn glycero 3 phosphoethanolamine n C141 + tetradecenoate n C141 | periplasm | - | pldA [b3821] | -
Lysophospholipase L1 2 acylglycerophosphoethanolamine n C141 periplasm | 1 Acyl sn glycero 3 phosphoethanolamine n C141 + H2O -> sn Glycero 3 phosphoethanolamine + tetradecenoate n C141 + H | periplasm | - | tesA [b0494] | -
Phospholipase A2 phosphatidylethanolamine n C160 periplasm | phosphatidylethanolamine dihexadecanoyl n C160 + H2O -> Hexadecanoate n C160 + 1 Acyl sn glycero 3 phosphoethanolamine n C160 + H | periplasm | - | pldA [b3821] | -
Lysophospholipase L1 2 acylglycerophosphoethanolamine n C160 periplasm | 1 Acyl sn glycero 3 phosphoethanolamine n C160 + H2O -> sn Glycero 3 phosphoethanolamine + H + Hexadecanoate n C160 | periplasm | - | tesA [b0494] | -
Phospholipase A2 phosphatidylethanolamine n C161 periplasm | H2O + phosphatidylethanolamine dihexadec 9enoyl n C161 -> 1 Acyl sn glycero 3 phosphoethanolamine n C161 + H + Hexadecenoate n C161 | periplasm | - | pldA [b3821] | -
Lysophospholipase L1 2 acylglycerophosphoethanolamine n C161 periplasm | 1 Acyl sn glycero 3 phosphoethanolamine n C161 + H2O -> sn Glycero 3 phosphoethanolamine + Hexadecenoate n C161 + H | periplasm | - | tesA [b0494] | -
Phospholipase A2 phosphatidylethanolamine n C180 periplasm | phosphatidylethanolamine dioctadecanoyl n C180 + H2O -> H + 1 Acyl sn glycero 3 phosphoethanolamine n C180 + octadecanoate n C180 | periplasm | - | pldA [b3821] | -
Lysophospholipase L1 2 acylglycerophosphoethanolamine n C180 periplasm | 1 Acyl sn glycero 3 phosphoethanolamine n C180 + H2O -> sn Glycero 3 phosphoethanolamine + octadecanoate n C180 + H | periplasm | - | tesA [b0494] | -
Phospholipase A2 phosphatidylethanolamine n C181 periplasm | phosphatidylethanolamine dioctadec 11 enoyl n C181 + H2O -> 1 Acyl sn glycero 3 phosphoethanolamine n C181 + H + octadecenoate n C181 | periplasm | - | pldA [b3821] | -
Lysophospholipase L1 2 acylglycerophosphoethanolamine n C181 periplasm | 1 Acyl sn glycero 3 phosphoethanolamine n C181 + H2O -> sn Glycero 3 phosphoethanolamine + H + octadecenoate n C181 | periplasm | - | tesA [b0494] | -